Nitrogen metabolism in Salmonella enterica subsp enterica serovar Agona str 41 E 09
Subsystem of AGORA2 Salmonella enterica subsp enterica serovar Agona str 41 E 09, a genome-scale metabolic model of Salmonella enterica subsp enterica serovar Agona str 41 E 09, version 2.01. It holds 4 reactions and 4 genes.

1. NADH:hydroxylamine oxidoreductase (HAMNOR)
   H2O + NAD+ + Ammonium <-> 2 H+ + Hydroxylamine + NADH  (cytosol)
   Genes: SA41_RS11720 or WP_000458785.1

2. nitric oxide dioxygenase (NODOx), EC 1.14.12.17
   NADH + 2 Nitric oxide + 2 O2 -> H+ + NAD+ + 2 Nitrate  (cytosol)
   Genes: 1265652.3.4491_88.peg

3. nitric oxide dioxygenase (NODOy), EC 1.14.12.17
   NADPH + 2 Nitric oxide + 2 O2 -> H+ + NADP+ + 2 Nitrate  (cytosol)
   Genes: 1265652.3.4491_88.peg

4. Ureidoglycolate hydrolase (UGLYCH), EC 3.5.3.19
   H2O + 2 H+ + (-)-Ureidoglycolate -> CO2 + glyoxylate + 2 Ammonium  (cytosol)
   Genes: SA41_RS12170

Genes: SA41_RS11720, WP_000458785.1, 1265652.3.4491_88.peg, SA41_RS12170